One subsystem of ER (cumbof/muODE), a genome-scale metabolic model of an organism or community that the file does not name: 3 reactions and 3 genes.

1. Maltose alpha-D-glucosylmutase, EC 5.4.99.16
   Maltose <=> TRHL  (cytosol)
   Genes: CP001107_1_3246 or CP001107_1_763 or CP001107_1_764

2. Maltose alpha-D-glucosylmutase, EC 5.4.99.16
   alpha-Maltose <=> TRHL  (cytosol)
   Genes: CP001107_1_3246 or CP001107_1_763 or CP001107_1_764

3. Maltose alpha-D-glucosylmutase, EC 5.4.99.16
   beta-Maltose <=> TRHL  (cytosol)
   Genes: CP001107_1_3246 or CP001107_1_763 or CP001107_1_764

Genes: CP001107_1_3246, CP001107_1_763, CP001107_1_764

Subsystem: trehalose biosynthesis IV